One subsystem of AGORA2 Salmonella enterica subsp enterica serovar Newport str Levine 1, a genome-scale metabolic model of Salmonella enterica subsp enterica serovar Newport str Levine 1, version 2.01: 18 reactions and 9 genes.

1. Hydrolysis of L-alanyl-L-aspartate, EC 3.4.11.23
   L-alanyl-L-aspartate + H2O <=> L-alanine + L-aspartate  (cytosol)
   Genes: (SEENLE01_RS19475 or WP_001018214.1) or SEENLE01_RS21355 or SEENLE01_RS14880 or SEENLE01_RS18890 or SEENLE01_RS15815 or (WP_000133541.1 or SEENLE01_RS06550) or (SEENLE01_RS15815 or SEENLE01_RS21080)

2. Hydrolysis of L-alanyl-L-glutamine, EC 3.4.11.23
   L-alanyl-L-glutamine + H2O <=> L-alanine + L-glutamine  (cytosol)
   Genes: (WP_001018214.1 or SEENLE01_RS19475) or SEENLE01_RS21355 or SEENLE01_RS14880 or SEENLE01_RS18890 or SEENLE01_RS15815 or (SEENLE01_RS06550 or WP_000133541.1) or (SEENLE01_RS15815 or SEENLE01_RS21080)

3. Hydrolysis of L-alanyl-L-glutamate, EC 3.4.11.23
   L-alanyl-L-glutamate + H2O <=> L-alanine + L-glutamate  (cytosol)
   Genes: (SEENLE01_RS19475 or WP_001018214.1) or SEENLE01_RS21355 or SEENLE01_RS14880 or SEENLE01_RS18890 or SEENLE01_RS15815 or (WP_000133541.1 or SEENLE01_RS06550) or (SEENLE01_RS21080 or SEENLE01_RS15815)

4. Hydrolysis of L-alanylglycine, EC 3.4.11.23
   L-alanylglycine + H2O <=> L-alanine + Glycine  (cytosol)
   Genes: (WP_001018214.1 or SEENLE01_RS19475) or SEENLE01_RS21355 or SEENLE01_RS14880 or SEENLE01_RS18890 or SEENLE01_RS15815 or (SEENLE01_RS06550 or WP_000133541.1) or (SEENLE01_RS21080 or SEENLE01_RS15815)

5. Hydrolysis of L-alanyl-L-histidine, EC 3.4.11.23
   L-alanyl-L-histidine + H2O <=> L-alanine + L-histidine  (cytosol)
   Genes: (SEENLE01_RS19475 or WP_001018214.1) or SEENLE01_RS21355 or SEENLE01_RS14880 or SEENLE01_RS18890 or SEENLE01_RS15815 or (SEENLE01_RS06550 or WP_000133541.1) or (SEENLE01_RS15815 or SEENLE01_RS21080)

6. Hydrolysis of L-alanyl-L-leucine, EC 3.4.11.23
   L-alanyl-L-leucine + H2O <=> L-alanine + L-leucine  (cytosol)
   Genes: (WP_001018214.1 or SEENLE01_RS19475) or SEENLE01_RS21355 or SEENLE01_RS14880 or SEENLE01_RS18890 or SEENLE01_RS15815 or (WP_000133541.1 or SEENLE01_RS06550) or (SEENLE01_RS21080 or SEENLE01_RS15815)

7. Hydrolysis of L-alanyl-L-threonine, EC 3.4.11.23
   L-alanyl-L-threonine + H2O <=> L-alanine + L-threonine  (cytosol)
   Genes: (WP_001018214.1 or SEENLE01_RS19475) or SEENLE01_RS21355 or SEENLE01_RS14880 or SEENLE01_RS18890 or SEENLE01_RS15815 or (SEENLE01_RS06550 or WP_000133541.1) or (SEENLE01_RS21080 or SEENLE01_RS15815)

8. Hydrolysis of L-methionyl-L-alanine, EC 3.4.11.23
   H2O + L-methionyl-L-alanine <=> L-alanine + L-methionine  (cytosol)
   Genes: (SEENLE01_RS19475 or WP_001018214.1) or SEENLE01_RS21355 or SEENLE01_RS14880 or SEENLE01_RS18890 or SEENLE01_RS15815 or (SEENLE01_RS06550 or WP_000133541.1) or (SEENLE01_RS21080 or SEENLE01_RS15815)

9. Hydrolysis of Glycyl-L-methionine, EC 3.4.11.23
   Glycyl-L-methionine + H2O <=> Glycine + L-methionine  (cytosol)
   Genes: (SEENLE01_RS19475 or WP_001018214.1) or SEENLE01_RS21355 or SEENLE01_RS14880 or SEENLE01_RS18890 or SEENLE01_RS15815 or (SEENLE01_RS06550 or WP_000133541.1) or (SEENLE01_RS15815 or SEENLE01_RS21080)

10. Hydrolysis of Glycyl-L-asparagine, EC 3.4.11.23
   Glycyl-L-asparagine + H2O <=> L-asparagine + Glycine  (cytosol)
   Genes: (SEENLE01_RS19475 or WP_001018214.1) or SEENLE01_RS21355 or SEENLE01_RS14880 or SEENLE01_RS18890 or SEENLE01_RS15815 or (WP_000133541.1 or SEENLE01_RS06550) or (SEENLE01_RS15815 or SEENLE01_RS21080)

11. Hydrolysis of Glycyl-L-aspartate, EC 3.4.11.23
   Glycyl-L-aspartate + H2O <=> L-aspartate + Glycine  (cytosol)
   Genes: (SEENLE01_RS19475 or WP_001018214.1) or SEENLE01_RS21355 or SEENLE01_RS14880 or SEENLE01_RS18890 or SEENLE01_RS15815 or (WP_000133541.1 or SEENLE01_RS06550) or (SEENLE01_RS15815 or SEENLE01_RS21080)

12. Hydrolysis of Glycyl-L-glutamine, EC 3.4.11.23
   Glycyl-L-glutamine + H2O <=> L-glutamine + Glycine  (cytosol)
   Genes: (SEENLE01_RS19475 or WP_001018214.1) or SEENLE01_RS21355 or SEENLE01_RS14880 or SEENLE01_RS18890 or SEENLE01_RS15815 or (WP_000133541.1 or SEENLE01_RS06550) or (SEENLE01_RS15815 or SEENLE01_RS21080)

13. Hydrolysis of Glycyl-L-glutamate, EC 3.4.11.23
   Glycyl-L-glutamate + H2O <=> L-glutamate + Glycine  (cytosol)
   Genes: (WP_001018214.1 or SEENLE01_RS19475) or SEENLE01_RS21355 or SEENLE01_RS14880 or SEENLE01_RS18890 or SEENLE01_RS15815 or (SEENLE01_RS06550 or WP_000133541.1) or (SEENLE01_RS21080 or SEENLE01_RS15815)

14. Hydrolysis of Glycylleucine, EC 3.4.11.2
   Glycylleucine + H2O <=> Glycine + L-leucine  (cytosol)
   Genes: (SEENLE01_RS19475 or WP_001018214.1) or SEENLE01_RS21355 or SEENLE01_RS14880 or SEENLE01_RS18890 or SEENLE01_RS15815 or (WP_000133541.1 or SEENLE01_RS06550) or (SEENLE01_RS15815 or SEENLE01_RS21080)

15. Hydrolysis of Glycylphenylalanine, EC 3.4.11.2
   Glycylphenylalanine + H2O <=> Glycine + L-phenylalanine  (cytosol)
   Genes: (SEENLE01_RS19475 or WP_001018214.1) or SEENLE01_RS21355 or SEENLE01_RS14880 or SEENLE01_RS18890 or SEENLE01_RS15815 or (WP_000133541.1 or SEENLE01_RS06550) or (SEENLE01_RS15815 or SEENLE01_RS21080)

16. Hydrolysis of Prolylglycine, EC 3.4.13.18
   Glycylproline + H2O <=> Glycine + L-proline  (cytosol)
   Genes: (SEENLE01_RS19475 or WP_001018214.1) or SEENLE01_RS21355 or SEENLE01_RS14880 or SEENLE01_RS18890 or SEENLE01_RS15815 or (SEENLE01_RS06550 or WP_000133541.1) or (SEENLE01_RS15815 or SEENLE01_RS21080)

17. Hydrolysis of Glycyl-L-tyrosine, EC 3.4.11.23
   Glycyl-L-tyrosine + H2O <=> Glycine + L-tyrosine  (cytosol)
   Genes: (SEENLE01_RS19475 or WP_001018214.1) or SEENLE01_RS21355 or SEENLE01_RS14880 or SEENLE01_RS18890 or SEENLE01_RS15815 or (WP_000133541.1 or SEENLE01_RS06550) or (SEENLE01_RS15815 or SEENLE01_RS21080)

18. Gly-Cys aminopeptidase
   Gly-Cys + H2O => L-cysteine + Glycine  (cytosol)
   Genes: (WP_001018214.1 or SEENLE01_RS19475) or SEENLE01_RS21355 or SEENLE01_RS14880 or SEENLE01_RS18890 or SEENLE01_RS15815 or (WP_000133541.1 or SEENLE01_RS06550) or (SEENLE01_RS21080 or SEENLE01_RS15815)

Subsystem: Peptide metabolism